A KEGG organism pathway
Organism: Bordetella pertussis CS (Prokaryotes > Bacteria > Betaproteobacteria > Bordetella)
The steps and any description are KEGG's general ones. This genome's genes are matched to them by orthology.

## Interactions and regulation (reference wiring, genes placed by orthology)
* Key: -> activation, -| inhibition, => induced expression, =| repressed expression, --- binding, -+- dissociation, ..> indirect effect, -/- lost interaction, ... state change.
* cheA -> cheY; cheB (phosphorylation)
* cheB -> tsr group (tsr, tar, BPTD_1573 [mcp], BPTD_2229 [tsr]); BPTD_1371 [aer] (demethylation, inhibition)
* BPTD_1371 [aer] -> the complex of cheW + cheA
* tsr group -> the complex of cheW + cheA
* cheY ..> the complex of fliN + fliM + fliG
* the complex of fliN + fliM + fliG ..> the complex of motA + motB
* BPTD_3777 [cheD] -> tsr group; BPTD_1371 [aer]
* cheZ -| cheY (dephosphorylation)
* fliN -| cheY (dephosphorylation)
* Serine -> tsr/tar/BPTD_2229 [tsr]
* tsr/tar/BPTD_2229 [tsr] -> the complex of cheW + cheA

## Genes
* BPTD_1573: methyl-accepting chemotaxis protein [K03406]
* tsr (BPTD_1024): methyl-accepting chemotaxis protein I [K05874]
* tsr (BPTD_1369): methyl-accepting chemotaxis protein I [K05874]
* tar (BPTD_1370): methyl-accepting chemotaxis protein II [K05874]
* BPTD_2229: methyl-accepting chemotaxis protein [K05874]
* BPTD_1371: methyl-accepting chemotaxis protein [K03776]
* cheA (BPTD_1022): chemotaxis protein CheA [K03407; EC 2.7.13.3]
* cheW (BPTD_1023): chemotaxis protein CheW [K03408]
* cheY (BPTD_1027): chemotaxis protein CheY [K03413]
* cheZ (BPTD_1028): chemotaxis regulator CheZ [K03414]
* cheB (BPTD_1026): chemotaxis-specific methylesterase [K03412; EC 3.1.1.61, 3.5.1.44]
* BPTD_3777: chemoreceptor glutamine deamidase CheD [K03411; EC 3.5.1.44]
* fliG (BPTD_1385): flagellar motor switch protein G [K02410]
* fliM (BPTD_1378): flagellar motor switch protein FliM [K02416]
* fliN (BPTD_1377): flagellar motor switch protein FliN [K02417]
* motA (BPTD_1019): flagellar motor protein MotA [K02556]
* motB (BPTD_1020): flagellar motor protein MotB [K02557]

This pathway is Bacterial chemotaxis - Bordetella pertussis CS.
KEGG pathway bpc02030
Class: Cellular Processes > Cell motility
